Pathway: Metabolic pathways - Acinetobacter sp. P1332 (part 3 of 4)
KEGG pathway acpz01100
Organism: Acinetobacter sp. P1332 (Prokaryotes > Bacteria > other Gammaproteobacteria > Acinetobacter)
Genes are placed on KEGG's reference pathway by orthology. The organism may not use every step.
Only part of this genome's gene assignments is listed here.

[Threonine biosynthesis, aspartate => homoserine => threonine (module M00018, partly present)]
(5) O-Phospho-L-homoserine <=> L-Threonine. O-Phospho-L-homoserine + H2O <=> L-Threonine + Orthophosphate (R01466, EC 4.2.3.1). Catalysed by threonine synthase: thrC (ACFN7Z_16300).

[Isoleucine biosynthesis, pyruvate => 2-oxobutanoate (module M00535, partly present)]
(1) Pyruvate <=> (R)-2-Methylmalate. Reaction R07399.
(2) (R)-2-Methylmalate <=> 2-Methylmaleate. (R)-2-Methylmalate <=> 2-Methylmaleate + H2O (R03896, EC 4.2.1.35). Catalysed by 3-isopropylmalate/(R)-2-methylmalate dehydratase large subunit: leuC; 3-isopropylmalate/(R)-2-methylmalate dehydratase small subunit: leuD.
(3) 2-Methylmaleate <=> D-erythro-3-Methylmalate. 2-Methylmaleate + H2O <=> D-erythro-3-Methylmalate (R03898, EC 4.2.1.35). Catalysed by 3-isopropylmalate/(R)-2-methylmalate dehydratase large subunit: leuC; 3-isopropylmalate/(R)-2-methylmalate dehydratase small subunit: leuD.
(4) D-erythro-3-Methylmalate <=> 2-Oxobutanoate. 2-Oxobutanoate + CO2 + NADH + H+ <=> D-erythro-3-Methylmalate + NAD+ (R00994, EC 1.1.1.85). Catalysed by 3-isopropylmalate dehydrogenase: leuB.

[Catechol ortho-cleavage, catechol => 3-oxoadipate (module M00568, partly present)]
(1) Catechol <=> cis,cis-Muconate. Catechol + Oxygen <=> cis,cis-Muconate (R00817, EC 1.13.11.1). Catalysed by catechol 1,2-dioxygenase: catA (ACFN7Z_08765).
(2) cis,cis-Muconate <=> (S)-5-Oxo-2,5-dihydrofuran-2-acetate. Reaction R06989.
(3) (S)-5-Oxo-2,5-dihydrofuran-2-acetate <=> 2-Oxo-2,3-dihydrofuran-5-acetate (R06990, EC 5.3.3.4). Catalysed by muconolactone D-isomerase: catC (ACFN7Z_08760).
(4) 2-Oxo-2,3-dihydrofuran-5-acetate <=> 3-Oxoadipate. 2-Oxo-2,3-dihydrofuran-5-acetate + H2O <=> 3-Oxoadipate (R02991, EC 3.1.1.24). Catalysed by 3-oxoadipate enol-lactonase: pcaD (ACFN7Z_08810), pcaD (ACFN7Z_12765).

[Thiamine biosynthesis, archaea, AIR (+ NAD+) => TMP/TPP (module M00896, partly present)]
(1) Glycine + NAD+ <=> ADP-5-ethyl-4-methylthiazole-2-carboxylate. Reaction R12026.
(2) ADP-5-ethyl-4-methylthiazole-2-carboxylate <=> 2-(2-Carboxy-4-methylthiazol-5-yl)ethyl phosphate. Reaction R10711.
(3) New starting compound: Aminoimidazole ribotide <=> 4-Amino-2-methyl-5-(phosphooxymethyl)pyrimidine. Aminoimidazole ribotide + S-Adenosyl-L-methionine <=> 4-Amino-2-methyl-5-(phosphooxymethyl)pyrimidine + 5'-Deoxyadenosine + L-Methionine + Formate + CO (R03472, EC 4.1.99.17). Catalysed by phosphomethylpyrimidine synthase: thiC (ACFN7Z_16235).
(4) 4-Amino-2-methyl-5-(phosphooxymethyl)pyrimidine <=> 4-Amino-5-hydroxymethyl-2-methylpyrimidine diphosphate. Reaction R04509.
(5) 4-Amino-5-hydroxymethyl-2-methylpyrimidine diphosphate + 2-(2-Carboxy-4-methylthiazol-5-yl)ethyl phosphate <=> Thiamin monophosphate. 4-Amino-5-hydroxymethyl-2-methylpyrimidine diphosphate + 2-(2-Carboxy-4-methylthiazol-5-yl)ethyl phosphate <=> Thiamin monophosphate + Diphosphate + CO2 (R10712, EC 2.5.1.3). Catalysed by thiamine-phosphate pyrophosphorylase: thiE.
(6) Thiamin monophosphate <=> Thiamin diphosphate. ATP + Thiamin monophosphate <=> ADP + Thiamin diphosphate (R00617, EC 2.7.4.16). Catalysed by thiamine-monophosphate kinase: thiL (ACFN7Z_17070).

[Serine biosynthesis, glycerate-3P => serine (module M00020, partly present)]
(1) 3-Phospho-D-glycerate <=> 3-Phosphonooxypyruvate. Reaction R01513.
(2) 3-Phosphonooxypyruvate <=> O-Phospho-L-serine. O-Phospho-L-serine + 2-Oxoglutarate <=> 3-Phosphonooxypyruvate + L-Glutamate (R04173, EC 2.6.1.52). Catalysed by phosphoserine aminotransferase: serC.
(3) O-Phospho-L-serine <=> L-Serine. O-Phospho-L-serine + H2O <=> L-Serine + Orthophosphate (R00582, EC 3.1.3.3). Catalysed by phosphoserine phosphatase: serB (ACFN7Z_00395); phosphoserine / homoserine phosphotransferase: thrH.

[Methionine degradation (module M00035, partly present)]
(1) L-Methionine <=> S-Adenosyl-L-methionine. Orthophosphate + Diphosphate + S-Adenosyl-L-methionine <=> ATP + L-Methionine + H2O (R00177, EC 2.5.1.6). Catalysed by S-adenosylmethionine synthetase: metK (ACFN7Z_07255).
(2) S-Adenosyl-L-methionine <=> S-Adenosyl-L-homocysteine. Reaction R04858.
(3) S-Adenosyl-L-homocysteine <=> L-Homocysteine. S-Adenosyl-L-homocysteine + H2O <=> Adenosine + L-Homocysteine (R00192, EC 3.13.2.1). Catalysed by adenosylhomocysteinase: ahcY (ACFN7Z_11010).
(4) L-Serine + L-Homocysteine <=> L-Cystathionine. Reaction R01290.

[Proline biosynthesis, glutamate => proline (module M00015, partly present)]
(1) L-Glutamate <=> L-Glutamyl 5-phosphate. ATP + L-Glutamate <=> ADP + L-Glutamyl 5-phosphate (R00239, EC 2.7.2.11). Catalysed by glutamate 5-kinase: proB (ACFN7Z_10125).
(2) L-Glutamyl 5-phosphate <=> L-Glutamate 5-semialdehyde. Reaction R03313.
(3) L-Glutamate 5-semialdehyde <=> (S)-1-Pyrroline-5-carboxylate. L-Glutamate 5-semialdehyde <=> (S)-1-Pyrroline-5-carboxylate + H2O (R03314). Non-enzymatic.
(4) (S)-1-Pyrroline-5-carboxylate <=> L-Proline. L-Proline + NADP+ <=> (S)-1-Pyrroline-5-carboxylate + NADPH + H+ (R01251, EC 1.5.1.2). Catalysed by pyrroline-5-carboxylate reductase: proC (ACFN7Z_14395).

[Guanine ribonucleotide degradation, GMP => Urate (module M00959, partly present)]
(1) GMP <=> Guanosine. GMP + H2O <=> Guanosine + Orthophosphate (R01227, EC 3.1.3.5, 3.1.3.-). Catalysed by 5'/3'-nucleotidase: surE (ACFN7Z_11235); GMP/IMP 5'-nucleotidase: ACFN7Z_06735.
(2) Guanosine <=> Guanine. Reaction R02147.
(3) Guanine <=> Xanthine. Guanine + H2O <=> Xanthine + Ammonia (R01676, EC 3.5.4.3). Catalysed by guanine deaminase: guaD (ACFN7Z_17490).
(4) Xanthine <=> Urate. Reaction R02103 or R02107.

[Dimethylsulfoniopropionate (DMSP) degradation, demethylation pathway, DMSP => methanethiol (module M00990, partly present)]
(1) S,S-Dimethyl-beta-propiothetin <=> 3-(Methylthio)propanoate. Reaction R10333.
(2) 3-(Methylthio)propanoate <=> 3-(Methylthio)propanoyl-CoA. ATP + 3-(Methylthio)propanoate + CoA <=> AMP + Diphosphate + 3-(Methylthio)propanoyl-CoA (R10820, EC 6.2.1.44). Catalysed by 3-(methylthio)propionyl---CoA ligase: ACFN7Z_07070.
(3) 3-(Methylthio)propanoyl-CoA <=> 3-(Methylthio)acryloyl-CoA. 3-(Methylthio)propanoyl-CoA + Acceptor <=> 3-(Methylthio)acryloyl-CoA + Reduced acceptor (R11130, EC 1.3.99.41). Catalysed by 3-(methylsulfanyl)propanoyl-CoA dehydrogenase: ACFN7Z_02800, ACFN7Z_02805.
(4) 3-(Methylthio)acryloyl-CoA <=> Methanethiol + Acetaldehyde. Reaction R10936.

[Further reactions]
(25R)-3alpha,7alpha,12alpha-Trihydroxy-5beta-cholestan-26-oyl-CoA <=> (25S)-3alpha,7alpha,12alpha-Trihydroxy-5beta-cholestan-26-oyl-CoA (R08734, EC 5.1.99.4). Catalysed by alpha-methylacyl-CoA racemase: ACFN7Z_03180.
(25R)-3alpha,7alpha-Dihydroxy-5beta-cholestanoyl-CoA <=> (25S)-3alpha,7alpha-Dihydroxy-5beta-cholestanoyl-CoA (R08739, EC 5.1.99.4). Catalysed by alpha-methylacyl-CoA racemase: ACFN7Z_03180.
Acetyl-CoA <=> Malonyl-CoA. ATP + Acetyl-CoA + HCO3- <=> ADP + Orthophosphate + Malonyl-CoA (R00742, EC 6.4.1.2). Catalysed by acetyl-CoA carboxylase, biotin carboxylase subunit: accC (ACFN7Z_08825); acetyl-CoA carboxylase carboxyl transferase subunit beta: accD (ACFN7Z_02910); acetyl-CoA carboxylase biotin carboxyl carrier protein: accB (ACFN7Z_08820).
3-Hydroxypropionyl-CoA <=> Propenoyl-CoA. 3-Hydroxypropionyl-CoA <=> Propenoyl-CoA + H2O (R03045, EC 4.2.1.17). Catalysed by 3-hydroxyacyl-CoA dehydrogenase / enoyl-CoA hydratase / 3-hydroxybutyryl-CoA epimerase / enoyl-CoA isomerase: fadB.
3-Oxo-OPC8-CoA <=> OPC6-CoA. OPC6-CoA + Acetyl-CoA <=> CoA + 3-Oxo-OPC8-CoA (R07891, EC 2.3.1.16). Catalysed by acetyl-CoA acyltransferase: fadA.
3-Oxo-OPC6-CoA <=> OPC4-CoA. OPC4-CoA + Acetyl-CoA <=> CoA + 3-Oxo-OPC6-CoA (R07895, EC 2.3.1.16). Catalysed by acetyl-CoA acyltransferase: fadA.
3-Oxo-OPC4-CoA <=> (+)-7-Isojasmonic acid CoA. (+)-7-Isojasmonic acid CoA + Acetyl-CoA <=> CoA + 3-Oxo-OPC4-CoA (R07899, EC 2.3.1.16). Catalysed by acetyl-CoA acyltransferase: fadA.
Phosphoenolpyruvate <=> Oxaloacetate. Orthophosphate + Oxaloacetate <=> H2O + Phosphoenolpyruvate + CO2 (R00345, EC 4.1.1.31). Catalysed by phosphoenolpyruvate carboxylase: ppc (ACFN7Z_00230).
2-Oxoglutarate <=> L-Glutamate. L-Glutamate + NADP+ + H2O <=> 2-Oxoglutarate + Ammonia + NADPH + H+ (R00248, EC 1.4.1.13, 1.4.1.4). Catalysed by glutamate dehydrogenase (NADP+): gdhA (ACFN7Z_11520); glutamate synthase (NADPH) large chain: gltB (ACFN7Z_01445).
D-Erythrose 4-phosphate + Glycerone phosphate <=> Sedoheptulose 1,7-bisphosphate. Sedoheptulose 1,7-bisphosphate <=> Glycerone phosphate + D-Erythrose 4-phosphate (R01829, EC 4.1.2.13). Catalysed by fructose-bisphosphate aldolase, class II: fba.
7,8-Dihydroneopterin 3'-triphosphate <=> 7,8-Dihydroneopterin. 7,8-Dihydroneopterin 3'-triphosphate + 3 H2O <=> 7,8-Dihydroneopterin + 3 Orthophosphate (R04620, EC 3.1.3.1). Catalysed by alkaline phosphatase: ACFN7Z_11420.
7,8-Dihydroneopterin <=> 6-(Hydroxymethyl)-7,8-dihydropterin. 7,8-Dihydroneopterin <=> Glycolaldehyde + 6-(Hydroxymethyl)-7,8-dihydropterin (R03504, EC 4.1.2.25). Catalysed by 7,8-dihydroneopterin aldolase/epimerase/oxygenase: folB (ACFN7Z_06135).
6-(Hydroxymethyl)-7,8-dihydropterin <=> Dihydropteroate. 6-(Hydroxymethyl)-7,8-dihydropterin + 4-Aminobenzoate <=> Dihydropteroate + H2O (R03066, EC 2.5.1.15). Catalysed by dihydropteroate synthase: folP (ACFN7Z_04355).
6-Hydroxymethyl-7,8-dihydropterin diphosphate <=> Dihydropteroate. 6-Hydroxymethyl-7,8-dihydropterin diphosphate + 4-Aminobenzoate <=> Diphosphate + Dihydropteroate (R03067, EC 2.5.1.15). Catalysed by dihydropteroate synthase: folP.
L-Lysine <=> D-Lysine (R00460, EC 5.1.1.10). Catalysed by amino-acid racemase: alr (ACFN7Z_12795).
D-Glycerate <=> 2-Phospho-D-glycerate. D-Glycerate + ATP <=> 2-Phospho-D-glycerate + ADP (R08572, EC 2.7.1.165). Catalysed by glycerate 2-kinase: ACFN7Z_15205.
UDP-N-acetyl-alpha-D-glucosamine <=> UDP-3-O-(3-hydroxytetradecanoyl)-N-acetylglucosamine. (3R)-3-Hydroxytetradecanoyl-[acyl-carrier protein] + UDP-N-acetyl-alpha-D-glucosamine <=> Acyl-carrier protein + UDP-3-O-(3-hydroxytetradecanoyl)-N-acetylglucosamine (R04567, EC 2.3.1.129). Catalysed by UDP-N-acetylglucosamine acyltransferase: lpxA (ACFN7Z_06700).
UDP-3-O-(3-hydroxytetradecanoyl)-N-acetylglucosamine <=> UDP-3-O-(3-hydroxytetradecanoyl)-D-glucosamine. UDP-3-O-(3-hydroxytetradecanoyl)-N-acetylglucosamine + H2O <=> UDP-3-O-(3-hydroxytetradecanoyl)-D-glucosamine + Acetate (R04587, EC 3.5.1.108). Catalysed by UDP-3-O-[3-hydroxymyristoyl] N-acetylglucosamine deacetylase: lpxC (ACFN7Z_00665).
UDP-2,3-bis(3-hydroxytetradecanoyl)glucosamine + Lipid X <=> Lipid A disaccharide. UDP-2,3-bis(3-hydroxytetradecanoyl)glucosamine + Lipid X <=> UDP + Lipid A disaccharide (R04606, EC 2.4.1.182). Catalysed by lipid-A-disaccharide synthase: lpxB (ACFN7Z_09185).
Lipid A disaccharide <=> 2,3,2'3'-Tetrakis(3-hydroxytetradecanoyl)-D-glucosaminyl-1,6-beta-D-glucosamine 1,4'-bisphosphate. ATP + Lipid A disaccharide <=> ADP + 2,3,2'3'-Tetrakis(3-hydroxytetradecanoyl)-D-glucosaminyl-1,6-beta-D-glucosamine 1,4'-bisphosphate (R04657, EC 2.7.1.130). Catalysed by tetraacyldisaccharide 4'-kinase: lpxK (ACFN7Z_07460).
2-Phosphoglycolate <=> Glycolate. 2-Phosphoglycolate + H2O <=> Glycolate + Orthophosphate (R01334, EC 3.1.3.18). Catalysed by phosphoglycolate phosphatase: ACFN7Z_14100.
Glycine <=> Ammonia. Glycine + Tetrahydrofolate + NAD+ <=> 5,10-Methylenetetrahydrofolate + Ammonia + CO2 + NADH + H+ (R01221, EC 1.4.1.27). Catalysed by dihydrolipoyl dehydrogenase: lpdA; glycine cleavage system H protein: gcvH (ACFN7Z_08950).
GTP <=> 2,5-Diamino-6-(5-phospho-D-ribosylamino)pyrimidin-4(3H)-one. GTP + 4 H2O <=> Formate + 2,5-Diamino-6-(5-phospho-D-ribosylamino)pyrimidin-4(3H)-one + 2 Orthophosphate (R00425, EC 3.5.4.25). Catalysed by GTP cyclohydrolase II: ribA (ACFN7Z_01810), ribA (ACFN7Z_13090); 3,4-dihydroxy 2-butanone 4-phosphate synthase / GTP cyclohydrolase II: ribBA (ACFN7Z_17055).
2,5-Diamino-6-(5-phospho-D-ribosylamino)pyrimidin-4(3H)-one <=> 5-Amino-6-(5'-phosphoribosylamino)uracil. 2,5-Diamino-6-(5-phospho-D-ribosylamino)pyrimidin-4(3H)-one + H2O <=> 5-Amino-6-(5'-phosphoribosylamino)uracil + Ammonia (R03459, EC 3.5.4.26). Catalysed by diaminohydroxyphosphoribosylaminopyrimidine deaminase / 5-amino-6-(5-phosphoribosylamino)uracil reductase: ribD (ACFN7Z_16375).
5-Amino-6-(5'-phosphoribosylamino)uracil <=> 5-Amino-6-(5'-phospho-D-ribitylamino)uracil. 5-Amino-6-(5'-phospho-D-ribitylamino)uracil + NADP+ <=> 5-Amino-6-(5'-phosphoribosylamino)uracil + NADPH + H+ (R03458, EC 1.1.1.193). Catalysed by diaminohydroxyphosphoribosylaminopyrimidine deaminase / 5-amino-6-(5-phosphoribosylamino)uracil reductase: ribD.
D-Ribulose 5-phosphate <=> L-3,4-Dihydroxybutan-2-one 4-phosphate. D-Ribulose 5-phosphate <=> L-3,4-Dihydroxybutan-2-one 4-phosphate + Formate (R07281, EC 4.1.99.12). Catalysed by 3,4-dihydroxy 2-butanone 4-phosphate synthase: ribB (ACFN7Z_04045); 3,4-dihydroxy 2-butanone 4-phosphate synthase / GTP cyclohydrolase II: ribBA.
5-Amino-6-(1-D-ribitylamino)uracil + L-3,4-Dihydroxybutan-2-one 4-phosphate <=> 6,7-Dimethyl-8-(D-ribityl)lumazine. 5-Amino-6-(1-D-ribitylamino)uracil + L-3,4-Dihydroxybutan-2-one 4-phosphate <=> 6,7-Dimethyl-8-(D-ribityl)lumazine + 2 H2O + Orthophosphate (R04457, EC 2.5.1.78). Catalysed by 6,7-dimethyl-8-ribityllumazine synthase: ribE (ACFN7Z_17060).
4-Hydroxybenzoate + all-trans-Polyprenyl diphosphate <=> 4-Hydroxy-3-polyprenylbenzoate. all-trans-Polyprenyl diphosphate + 4-Hydroxybenzoate <=> 4-Hydroxy-3-polyprenylbenzoate + Diphosphate (R05000, EC 2.5.1.39). Catalysed by 4-hydroxybenzoate polyprenyltransferase: ubiA (ACFN7Z_04605).
2-Polyprenyl-6-hydroxyphenol <=> 2-Polyprenyl-6-methoxyphenol. 2-Polyprenyl-6-hydroxyphenol + S-Adenosyl-L-methionine <=> 2-Polyprenyl-6-methoxyphenol + S-Adenosyl-L-homocysteine (R08769, EC 2.1.1.222). Catalysed by 2-polyprenyl-6-hydroxyphenyl methylase / 3-demethylubiquinone-9 3-methyltransferase: ubiG (ACFN7Z_17280).
2-Polyprenyl-6-methoxyphenol <=> 2-Methoxy-6-all-trans-polyprenyl-1,4-benzoquinol. 2-Polyprenyl-6-methoxyphenol + Oxygen <=> 2-Methoxy-6-all-trans-polyprenyl-1,4-benzoquinol + H2O (R12658, EC 1.14.13.-). Catalysed by 2-octaprenyl-6-methoxyphenol hydroxylase: ubiH (ACFN7Z_11330).
3-Demethylubiquinol <=> Ubiquinol. S-Adenosyl-L-methionine + 3-Demethylubiquinol <=> S-Adenosyl-L-homocysteine + Ubiquinol (R12657, EC 2.1.1.64). Catalysed by 2-polyprenyl-6-hydroxyphenyl methylase / 3-demethylubiquinone-9 3-methyltransferase: ubiG.
L-Homocysteine <=> L-Methionine. 5-Methyltetrahydrofolate + L-Homocysteine <=> Tetrahydrofolate + L-Methionine (R00946, EC 2.1.1.13). Catalysed by 5-methyltetrahydrofolate--homocysteine methyltransferase: metH (ACFN7Z_11830).
Adenosyl cobinamide <=> Adenosyl cobinamide phosphate. Adenosyl cobinamide + ATP <=> Adenosyl cobinamide phosphate + ADP (R05221, EC 2.7.1.156). Catalysed by adenosylcobinamide kinase / adenosylcobinamide-phosphate guanylyltransferase: cobU (ACFN7Z_05760).
Adenosyl cobinamide <=> Adenosyl cobinamide phosphate. Adenosyl cobinamide + GTP <=> Adenosyl cobinamide phosphate + GDP (R06558, EC 2.7.1.156). Catalysed by adenosylcobinamide kinase / adenosylcobinamide-phosphate guanylyltransferase: cobU.
Adenosyl cobinamide phosphate <=> Adenosine-GDP-cobinamide. Adenosyl cobinamide phosphate + GTP <=> Adenosine-GDP-cobinamide + Diphosphate (R05222, EC 2.7.7.62). Catalysed by adenosylcobinamide kinase / adenosylcobinamide-phosphate guanylyltransferase: cobU.
Dimethylbenzimidazole <=> N1-(5-Phospho-alpha-D-ribosyl)-5,6-dimethylbenzimidazole. Nicotinate D-ribonucleotide + Dimethylbenzimidazole <=> Nicotinate + N1-(5-Phospho-alpha-D-ribosyl)-5,6-dimethylbenzimidazole + H+ (R04148, EC 2.4.2.21). Catalysed by nicotinate-nucleotide--dimethylbenzimidazole phosphoribosyltransferase: cobT (ACFN7Z_05765).
N1-(5-Phospho-alpha-D-ribosyl)-5,6-dimethylbenzimidazole <=> alpha-Ribazole. N1-(5-Phospho-alpha-D-ribosyl)-5,6-dimethylbenzimidazole + H2O <=> alpha-Ribazole + Orthophosphate (R04594, EC 3.1.3.73). Catalysed by alpha-ribazole phosphatase: ACFN7Z_05770.
5-Carboxy-2-pentenoyl-CoA <=> (3S)-3-Hydroxyadipyl-CoA. 5-Carboxy-2-pentenoyl-CoA + H2O <=> (3S)-3-Hydroxyadipyl-CoA (R06942, EC 4.2.1.17). Catalysed by 3-hydroxyacyl-CoA dehydrogenase / enoyl-CoA hydratase / 3-hydroxybutyryl-CoA epimerase / enoyl-CoA isomerase: fadB.
(3S)-3-Hydroxyadipyl-CoA <=> 3-Oxoadipyl-CoA. (3S)-3-Hydroxyadipyl-CoA + NAD+ <=> 3-Oxoadipyl-CoA + NADH + H+ (R06941, EC 1.1.1.35). Catalysed by 3-hydroxyacyl-CoA dehydrogenase / enoyl-CoA hydratase / 3-hydroxybutyryl-CoA epimerase / enoyl-CoA isomerase: fadB.
3-Oxoadipyl-CoA <=> Succinyl-CoA. Succinyl-CoA + Acetyl-CoA <=> CoA + 3-Oxoadipyl-CoA (R00829, EC 2.3.1.16). Catalysed by acetyl-CoA acyltransferase: fadA.
Coproporphyrin III <=> Fe-coproporphyrin III. Fe-coproporphyrin III + 2 H+ <=> Coproporphyrin III + Fe2+ (R11329, EC 4.99.1.9). Catalysed by protoporphyrin/coproporphyrin ferrochelatase: hemH.
Quinolinate <=> Nicotinate D-ribonucleotide. Nicotinate D-ribonucleotide + Diphosphate + CO2 <=> Quinolinate + 5-Phospho-alpha-D-ribose 1-diphosphate (R03348, EC 2.4.2.19). Catalysed by nicotinate-nucleotide pyrophosphorylase (carboxylating): nadC (ACFN7Z_17255).
Glycine <=> Iminoglycine. Glycine + Oxygen <=> Iminoglycine + Hydrogen peroxide (R07463, EC 1.4.3.19). Catalysed by glycine oxidase: thiO (ACFN7Z_13840).
D-Mannose 6-phosphate <=> D-Mannose 1-phosphate (R01818, EC 5.4.2.8). Catalysed by phosphomannomutase: ACFN7Z_17135.
1-Deoxy-D-xylulose 5-phosphate <=> 2-C-Methyl-D-erythritol 4-phosphate. 2-C-Methyl-D-erythritol 4-phosphate + NADP+ <=> 1-Deoxy-D-xylulose 5-phosphate + NADPH + H+ (R05688, EC 1.1.1.267). Catalysed by 1-deoxy-D-xylulose-5-phosphate reductoisomerase: ispC (ACFN7Z_06670).
4-(Cytidine 5'-diphospho)-2-C-methyl-D-erythritol <=> 2-Phospho-4-(cytidine 5'-diphospho)-2-C-methyl-D-erythritol. 4-(Cytidine 5'-diphospho)-2-C-methyl-D-erythritol + ATP <=> 2-Phospho-4-(cytidine 5'-diphospho)-2-C-methyl-D-erythritol + ADP (R05634, EC 2.7.1.148). Catalysed by 4-diphosphocytidyl-2-C-methyl-D-erythritol kinase: ispE (ACFN7Z_04100).
2-C-Methyl-D-erythritol 2,4-cyclodiphosphate <=> 1-Hydroxy-2-methyl-2-butenyl 4-diphosphate. 2-C-Methyl-D-erythritol 2,4-cyclodiphosphate + 2 Reduced ferredoxin <=> 1-Hydroxy-2-methyl-2-butenyl 4-diphosphate + H2O + 2 Oxidized ferredoxin (R08689, EC 1.17.7.1). Catalysed by (E)-4-hydroxy-3-methylbut-2-enyl-diphosphate synthase: ispG (ACFN7Z_02605).
2-C-Methyl-D-erythritol 2,4-cyclodiphosphate <=> 1-Hydroxy-2-methyl-2-butenyl 4-diphosphate. 1-Hydroxy-2-methyl-2-butenyl 4-diphosphate + H2O + Oxidized flavodoxin <=> 2-C-Methyl-D-erythritol 2,4-cyclodiphosphate + Reduced flavodoxin (R10859, EC 1.17.7.3). Catalysed by (E)-4-hydroxy-3-methylbut-2-enyl-diphosphate synthase: ispG.
Anthraniloyl-CoA <=> 2-Methylquinolin-4-ol. Anthraniloyl-CoA + 2 Malonyl-CoA <=> 2-Methylquinolin-4-ol + 3 CO2 + 3 CoA (R12049, EC 2.3.1.-). Catalysed by acyl carrier protein: acpP (ACFN7Z_03650).
Indoleglycerol phosphate <=> Indole. Indoleglycerol phosphate <=> Indole + D-Glyceraldehyde 3-phosphate (R02340, EC 4.2.1.20). Catalysed by tryptophan synthase alpha chain: trpA.
Pantetheine 4'-phosphate <=> Dephospho-CoA. ATP + Pantetheine 4'-phosphate <=> Diphosphate + Dephospho-CoA (R03035, EC 2.7.7.3). Catalysed by pantetheine-phosphate adenylyltransferase: coaD (ACFN7Z_04150).
2-Dehydro-3-deoxy-D-arabino-heptonate 7-phosphate <=> 3-Dehydroquinate. 2-Dehydro-3-deoxy-D-arabino-heptonate 7-phosphate <=> 3-Dehydroquinate + Orthophosphate (R03083, EC 4.2.3.4). Catalysed by 3-dehydroquinate synthase: aroB (ACFN7Z_01435).
3-Dehydroquinate <=> 3-Dehydroshikimate. 3-Dehydroquinate <=> 3-Dehydroshikimate + H2O (R03084, EC 4.2.1.10). Catalysed by 3-dehydroquinate dehydratase I: aroD (ACFN7Z_12740); 3-dehydroquinate dehydratase II: aroQ (ACFN7Z_08815).
5-O-(1-Carboxyvinyl)-3-phosphoshikimate <=> Chorismate. 5-O-(1-Carboxyvinyl)-3-phosphoshikimate <=> Chorismate + Orthophosphate (R01714, EC 4.2.3.5). Catalysed by chorismate synthase: aroC (ACFN7Z_08155).
Acetyl phosphate <=> Acetyl-CoA. Acetyl-CoA + Orthophosphate <=> CoA + Acetyl phosphate (R00230, EC 2.3.1.8). Catalysed by phosphate acetyltransferase: pta (ACFN7Z_14935).
D-Glucose 1-phosphate <=> UDP-glucose. UTP + D-Glucose 1-phosphate <=> Diphosphate + UDP-glucose (R00289, EC 2.7.7.9). Catalysed by UTP--glucose-1-phosphate uridylyltransferase: galU (ACFN7Z_17155).
IMP <=> Inosine. IMP + H2O <=> Inosine + Orthophosphate (R01126, EC 3.1.3.5, 3.1.3.-). Catalysed by 5'/3'-nucleotidase: surE; GMP/IMP 5'-nucleotidase: ACFN7Z_06735.
AMP <=> Adenosine. AMP + H2O <=> Adenosine + Orthophosphate (R00183, EC 3.1.3.5). Catalysed by 5'/3'-nucleotidase: surE.
Thiamin monophosphate <=> Thiamine. Thiamin monophosphate + H2O <=> Thiamine + Orthophosphate (R02135, EC 3.1.3.1). Catalysed by alkaline phosphatase: ACFN7Z_11420.
Orotate + 5-Phospho-alpha-D-ribose 1-diphosphate <=> Orotidine 5'-phosphate. Orotidine 5'-phosphate + Diphosphate <=> Orotate + 5-Phospho-alpha-D-ribose 1-diphosphate (R01870, EC 2.4.2.10). Catalysed by orotate phosphoribosyltransferase: pyrE (ACFN7Z_00600).
Orotidine 5'-phosphate <=> UMP. Orotidine 5'-phosphate <=> UMP + CO2 (R00965, EC 4.1.1.23). Catalysed by orotidine-5'-phosphate decarboxylase: pyrF (ACFN7Z_07555).
5-Hydroxyisourate <=> 5-Hydroxy-2-oxo-4-ureido-2,5-dihydro-1H-imidazole-5-carboxylate. 5-Hydroxyisourate + H2O <=> 5-Hydroxy-2-oxo-4-ureido-2,5-dihydro-1H-imidazole-5-carboxylate (R06601, EC 3.5.2.17). Catalysed by 5-hydroxyisourate hydrolase: uraH (ACFN7Z_07120).
L-Threonine <=> 2-Oxobutanoate. L-Threonine <=> 2-Oxobutanoate + Ammonia (R00996, EC 4.3.1.19). Catalysed by threonine dehydratase: ilvA (ACFN7Z_06980).
L-Tyrosine <=> 3-(4-Hydroxyphenyl)pyruvate. L-Tyrosine + 2-Oxoglutarate <=> 3-(4-Hydroxyphenyl)pyruvate + L-Glutamate (R00734, EC 2.6.1.9). Catalysed by histidinol-phosphate aminotransferase: hisC.
4-Maleylacetoacetate <=> 4-Fumarylacetoacetate (R03181, EC 5.2.1.2). Catalysed by maleylacetoacetate isomerase: maiA (ACFN7Z_12505).
4-Fumarylacetoacetate <=> Acetoacetate + Fumarate. Acetoacetate + Fumarate <=> 4-Fumarylacetoacetate + H2O (R01364, EC 3.7.1.2). Catalysed by fumarylacetoacetase: fahA (ACFN7Z_12500).
Iminoaspartate <=> Quinolinate. Quinolinate + 2 H2O + Orthophosphate <=> Iminoaspartate + Glycerone phosphate (R04292, EC 2.5.1.72). Catalysed by quinolinate synthase: nadA (ACFN7Z_02960).
GTP <=> (8S)-3',8-Cyclo-7,8-dihydroguanosine 5'-triphosphate. GTP + S-Adenosyl-L-methionine + Reduced acceptor <=> (8S)-3',8-Cyclo-7,8-dihydroguanosine 5'-triphosphate + 5'-Deoxyadenosine + L-Methionine + Acceptor (R09394, EC 4.1.99.22). Catalysed by GTP 3',8-cyclase: moaA (ACFN7Z_04875), moaA (ACFN7Z_05730).
Uracil <=> (Z)-3-Ureidoacrylate peracid. Uracil + Reduced FMN + Oxygen <=> (Z)-3-Ureidoacrylate peracid + FMN (R09936, EC 1.14.99.46). Catalysed by pyrimidine oxygenase: rutA (ACFN7Z_08895).
(Z)-3-Ureidoacrylate peracid <=> (Z)-3-Peroxyaminoacrylate. (Z)-3-Ureidoacrylate peracid + H2O <=> (Z)-3-Peroxyaminoacrylate + Carbamate (R09947, EC 3.5.1.110). Catalysed by ureidoacrylate peracid hydrolase: rutB (ACFN7Z_08890).
Aminoacrylate <=> 3-Oxopropanoate. Aminoacrylate + H2O <=> 3-Oxopropanoate + Ammonia (R09983, EC 3.5.1.-). Catalysed by aminoacrylate hydrolase: rutD (ACFN7Z_08900).
L-Serine <=> Pyruvate. L-Serine <=> Pyruvate + Ammonia (R00220, EC 4.3.1.19). Catalysed by threonine dehydratase: ilvA.
8-Amino-7-(carboxyamino)nonanoate <=> Dethiobiotin. 8-Amino-7-(carboxyamino)nonanoate + ATP <=> Dethiobiotin + ADP + Orthophosphate (R12934, EC 6.3.3.3). Catalysed by dethiobiotin synthetase: bioD.
GDP <=> GTP. ATP + GDP <=> ADP + GTP (R00330, EC 2.7.4.6). Catalysed by nucleoside-diphosphate kinase: ndk.
Sulfate <=> Adenylyl sulfate. ATP + Sulfate <=> Diphosphate + Adenylyl sulfate (R00529, EC 2.7.7.4). Catalysed by sulfate adenylyltransferase subunit 1: cysN (ACFN7Z_11700); sulfate adenylyltransferase subunit 2: cysD (ACFN7Z_11705).
Dihydrolipoylprotein <=> Lipoylprotein. Dihydrolipoylprotein + NAD+ <=> Lipoylprotein + NADH + H+ (R03815, EC 1.8.1.4). Catalysed by dihydrolipoyl dehydrogenase: lpdA.
sn-Glycerol 3-phosphate <=> 1-Acyl-sn-glycerol 3-phosphate. sn-Glycerol 3-phosphate + Acyl-CoA <=> 1-Acyl-sn-glycerol 3-phosphate + CoA (R00851, EC 2.3.1.15). Catalysed by glycerol-3-phosphate O-acyltransferase: plsB (ACFN7Z_01900).
(S)-1-Pyrroline-5-carboxylate <=> L-Proline. L-Proline + NAD+ <=> (S)-1-Pyrroline-5-carboxylate + NADH + H+ (R01248, EC 1.5.1.2). Catalysed by pyrroline-5-carboxylate reductase: proC.
4-Aminobutanoate <=> Succinate semialdehyde. 4-Aminobutanoate + 2-Oxoglutarate <=> Succinate semialdehyde + L-Glutamate (R01648, EC 2.6.1.19). Catalysed by 4-aminobutyrate aminotransferase: gabT (ACFN7Z_12850).
Phosphatidylserine <=> Phosphatidylethanolamine. Phosphatidylserine <=> Phosphatidylethanolamine + CO2 (R02055, EC 4.1.1.65). Catalysed by phosphatidylserine decarboxylase: asd (ACFN7Z_00425).
L-Ornithine <=> D-Ornithine (R00672, EC 5.1.1.10). Catalysed by amino-acid racemase: alr.
L-Arogenate <=> L-Phenylalanine. L-Arogenate <=> L-Phenylalanine + H2O + CO2 (R00691, EC 4.2.1.51). Catalysed by chorismate mutase / prephenate dehydratase: pheA.
Nitrite <=> Ammonia. Ammonia + 3 NAD+ + 2 H2O <=> Nitrite + 3 NADH + 3 H+ (R00787, EC 1.7.1.4). Catalysed by nitrite reductase [NAD(P)H] large subunit: nirD (ACFN7Z_05715).
Nitrite <=> Ammonia. Ammonia + 3 NADP+ + 2 H2O <=> Nitrite + 3 NADPH + 3 H+ (R00789, EC 1.7.1.4). Catalysed by nitrite reductase [NAD(P)H] large subunit: nirD.
Ubiquinone + NADH + H+ => Ubiquinol + NAD+. Ubiquinone + NADH + H+ + 4 H+ <=> Ubiquinol + NAD+ + 4 H+ (R11945, EC 7.1.1.2). Catalysed by NADH-quinone oxidoreductase subunit E: nuoE (ACFN7Z_03740); NADH-quinone oxidoreductase subunit F: nuoF (ACFN7Z_03745); NADH-quinone oxidoreductase subunit H: nuoH (ACFN7Z_03755); NADH-quinone oxidoreductase subunit I: nuoI (ACFN7Z_03760); NADH-quinone oxidoreductase subunit J: nuoJ (ACFN7Z_03765); NADH-quinone oxidoreductase subunit K: nuoK (ACFN7Z_03770); NADH-quinone oxidoreductase subunit L: nuoL (ACFN7Z_03775); NADH-quinone oxidoreductase subunit M: nuoM (ACFN7Z_03780); NADH-quinone oxidoreductase subunit N: nuoN (ACFN7Z_03785).
2-Oxoadipate <=> Glutaryl-CoA. 2-Oxoadipate + CoA + NAD+ <=> Glutaryl-CoA + CO2 + NADH + H+ (R01933, EC 1.2.1.-). Catalysed by dihydrolipoyl dehydrogenase: lpdA; 2-oxoglutarate dehydrogenase E2 component (dihydrolipoamide succinyltransferase): odhB.
Malonyl-[acyl-carrier protein] + Hexadecanoyl-[acp] <=> 3-Oxostearoyl-[acp]. Hexadecanoyl-[acp] + Malonyl-[acyl-carrier protein] <=> 3-Oxostearoyl-[acp] + Acyl-carrier protein + CO2 (R07762, EC 2.3.1.41). Catalysed by 3-oxoacyl-[acyl-carrier-protein] synthase I: ACFN7Z_14055.
(2E)-Octadecenoyl-[acp] <=> Octadecanoyl-[acyl-carrier protein]. (2E)-Octadecenoyl-[acp] + NADH + H+ <=> Octadecanoyl-[acyl-carrier protein] + NAD+ (R07765, EC 1.3.1.9). Catalysed by enoyl-[acyl-carrier protein] reductase I: ACFN7Z_02480.
Pantetheine 4'-phosphate <=> Dephospho-CoA. Dephospho-CoA + H2O <=> Pantetheine 4'-phosphate + AMP (R03036, EC 3.6.1.9). Catalysed by nucleoside triphosphate diphosphatase: mazG (ACFN7Z_14560).
(S)-3-Hydroxybutanoyl-CoA <=> (R)-3-Hydroxybutanoyl-CoA (R03276, EC 5.1.2.3). Catalysed by 3-hydroxyacyl-CoA dehydrogenase / enoyl-CoA hydratase / 3-hydroxybutyryl-CoA epimerase / enoyl-CoA isomerase: fadB.
3-Oxopropanoate <=> beta-Alanine. beta-Alanine + 2-Oxoglutarate <=> 3-Oxopropanoate + L-Glutamate (R00908, EC 2.6.1.19). Catalysed by 4-aminobutyrate aminotransferase: gabT.
Propanoyl-CoA <=> Propanoyl phosphate. Propanoyl-CoA + Orthophosphate <=> Propanoyl phosphate + CoA (R00921, EC 2.3.1.8). Catalysed by phosphate acetyltransferase: pta.
Propanoyl-CoA <=> 2-Methylacetoacetyl-CoA. Propanoyl-CoA + Acetyl-CoA <=> CoA + 2-Methylacetoacetyl-CoA (R00927, EC 2.3.1.16). Catalysed by acetyl-CoA acyltransferase: fadA.
L-Glutamate <=> L-Glutamine. L-Glutamine + H2O <=> L-Glutamate + Ammonia (R00256, EC 6.3.5.5). Catalysed by carbamoyl-phosphate synthase large subunit: carB; carbamoyl-phosphate synthase small subunit: carA.
L-Glutamate <=> D-Glutamate (R00260, EC 5.1.1.3). Catalysed by glutamate racemase: murI (ACFN7Z_15585).
2-Oxoglutarate <=> L-Glutamate. 2 L-Glutamate + NADP+ <=> L-Glutamine + 2-Oxoglutarate + NADPH + H+ (R00114, EC 1.4.1.13). Catalysed by glutamate synthase (NADPH) large chain: gltB.
L-Glutamate <=> (S)-1-Pyrroline-5-carboxylate. (S)-1-Pyrroline-5-carboxylate + NAD+ + 2 H2O <=> L-Glutamate + NADH + H+ (R00707, EC 1.2.1.88). Catalysed by RHH-type transcriptional regulator, proline utilization regulon repressor / proline dehydrogenase / delta 1-pyrroline-5-carboxylate dehydrogenase: putA.
L-erythro-4-Hydroxyglutamate <=> L-1-Pyrroline-3-hydroxy-5-carboxylate. L-1-Pyrroline-3-hydroxy-5-carboxylate + NAD+ + 2 H2O <=> L-erythro-4-Hydroxyglutamate + NADH + H+ (R04444, EC 1.2.1.88). Catalysed by RHH-type transcriptional regulator, proline utilization regulon repressor / proline dehydrogenase / delta 1-pyrroline-5-carboxylate dehydrogenase: putA.
L-erythro-4-Hydroxyglutamate <=> L-1-Pyrroline-3-hydroxy-5-carboxylate. L-1-Pyrroline-3-hydroxy-5-carboxylate + NADP+ + 2 H2O <=> L-erythro-4-Hydroxyglutamate + NADPH + H+ (R04445, EC 1.2.1.88). Catalysed by RHH-type transcriptional regulator, proline utilization regulon repressor / proline dehydrogenase / delta 1-pyrroline-5-carboxylate dehydrogenase: putA.
L-erythro-4-Hydroxyglutamate <=> L-4-Hydroxyglutamate semialdehyde. L-erythro-4-Hydroxyglutamate + NADH + H+ <=> L-4-Hydroxyglutamate semialdehyde + NAD+ + H2O (R05051, EC 1.2.1.88). Catalysed by RHH-type transcriptional regulator, proline utilization regulon repressor / proline dehydrogenase / delta 1-pyrroline-5-carboxylate dehydrogenase: putA.
Pyruvate <=> (S)-Lactate. (S)-Lactate + 2 Ferricytochrome c <=> Pyruvate + 2 Ferrocytochrome c + 2 H+ (R00196, EC 1.1.2.3). Catalysed by L-lactate dehydrogenase (cytochrome): lldD (ACFN7Z_11075).
(R)-Lactate <=> Methylglyoxal. (R)-Lactate <=> Methylglyoxal + H2O (R09796, EC 4.2.1.130). Catalysed by D-lactate dehydratase / protein deglycase: hchA (ACFN7Z_01770).
Pyruvate <=> Acetyl-CoA. Pyruvate + CoA + NAD+ <=> Acetyl-CoA + CO2 + NADH + H+ (R00209, EC 1.2.1.104). Catalysed by pyruvate dehydrogenase E1 component: aceE (ACFN7Z_00680); dihydrolipoyl dehydrogenase: lpdA; pyruvate dehydrogenase E2 component (dihydrolipoyllysine-residue acetyltransferase): ACFN7Z_08605.
